Pathway: Aminobenzoate degradation - Bacillus velezensis JS25R
KEGG pathway bmp00627
Organism: Bacillus velezensis JS25R (Prokaryotes > Bacteria > Bacilli > Bacillus)
The steps and any description are KEGG's general ones. This genome's genes are matched to them by orthology.
Class: Metabolism > Xenobiotics biodegradation and metabolism

[Reactions]
- Benzoyl phosphate => Benzoate. Benzoyl phosphate + H2O <=> Benzoate + Orthophosphate (R01421, EC 3.6.1.7). Catalysed by acylphosphatase: acyP (NG74_00777).
- Phenol => 4-Hydroxybenzoate. 4-Hydroxybenzoate <=> Phenol + CO2 (R01238, EC 4.1.1.61). Catalysed by vanillate/4-hydroxybenzoate decarboxylase subunit C: bsdC (NG74_00359).
